glycerol-3-phosphate to cytochrome bo oxidase electron transfer in Isoalcanivorax pacificus
Subsystem of Alcanivorax-pacificus (paromita98/RECONSTRUCTION-OF-GENOME-SCALE-METABOLIC-MODEL), a genome-scale metabolic model of Isoalcanivorax pacificus. It holds 7 reactions.

- Glycerol-3-phosphate + Menaquinone 7 → Glycerone-phosphate + mql7 in the cytosol. glycerol-3-phosphate dehydrogenase (menaquinone 7) (EC 1.1.5.3), no gene assigned.
- Glycerol-3-phosphate + Ubiquinone-8 → Glycerone-phosphate + Ubiquinol-8 in the cytosol. sn-glycerol 3-phosphate:ubiquinone-8 oxidoreductase (EC 1.1.5.3), no gene assigned.
- Glycerol-3-phosphate + Menaquinone 8 → Glycerone-phosphate + Menaquinol 8 in the cytosol. glycerol-3-phosphate dehydrogenase (menaquinone-8) (EC 1.1.5.3), no gene assigned.
- Glycerol-3-phosphate + 2-Demethylmenaquinone 8 → Glycerone-phosphate + 2-Demethylmenaquinol 8 in the cytosol. anaerobic glycerol-3-phosphate dehydrogenase (EC 1.1.5.3), no gene assigned.
- Glycerol-3-phosphate + methylmenaquinone 7 → Glycerone-phosphate + methymenaquinol 7 in the cytosol. glycerol-3-phosphate dehydrogenase (methylmenaquinone 7) (EC 1.1.5.3), no gene assigned.
- Glycerol-3-phosphate + Q → Glycerone-phosphate + QH2 in the cytosol. sn-glycerol 3-phosphate:ubiquinone oxidoreductase (EC 1.1.5.3), no gene assigned.
- Glycerol-3-phosphate + Chinone → Glycerone-phosphate + Quinol in the cytosol. sn-glycerol 3-phosphate:quinone oxidoreductase (EC 1.1.5.3), no gene assigned.